bin_148 (David-Lee86/min-com-choc): 2-methylcitrate cycle I
Organism: an organism or community that the file does not name
5 reactions and 3 genes.

1. Propanoate:CoA ligase (AMP-forming)
   coenzyme A + propanoate + ATP => propanoyl-CoA + diphosphate + AMP  (cytosol)

2. 2-methylcitrate oxaloacetate-lyase
   propanoyl-CoA + H2O + oxaloacetate => (2S,3S)-2-methylcitrate + coenzyme A + H+  (cytosol)
   Genes: bin_148_contig17_106777_107949_+

3. (2S,3S)-2-hydroxybutane-1,2,3-tricarboxylate hydro-lyase [(Z)-but-2-ene-1,2,3-tricarboxylate-forming]
   (2S,3S)-2-methylcitrate => cis-2-methylaconitate + H2O  (cytosol)
   Genes: bin_148_contig17_105117_106697_+

4. (2S,3R)-3-Hydroxybutane-1,2,3-tricarboxylate hydro-lyase
   cis-2-methylaconitate + H2O => (2R,3S)-2-methylisocitrate  (cytosol)

5. (2S,3R)-3-Hydroxybutane-1,2,3-tricarboxylate pyruvate-lyase
   (2R,3S)-2-methylisocitrate => succinate + pyruvate  (cytosol)
   Genes: bin_148_contig17_107946_108878_+